The Consensus Genome-Scale Metabolic Model of Yeast (hongzhonglu/digital_cell_course): genome-scale metabolic model of Saccharomyces cerevisiae S288C
File BY4741_Unstressed_1784042189_BY61.xml in the GitHub repository hongzhonglu/digital_cell_course.

The model has 2464 reactions, 2251 metabolites and 732 genes. Metabolites by compartment: cytoplasm 707, extracellular 278, endoplasmic reticulum membrane 237, mitochondrion 205, lipid particle 124, mitochondrial membrane 121, cell envelope 105, endoplasmic reticulum 99, peroxisome 91, vacuolar membrane 62, Golgi membrane 62, nucleus 61, Golgi 58, vacuole 41.

Subsystems (reactions, genes):
- Exchange reaction: 273, 0
- Transport [c, e]: 195, 85
- SLIME reaction: 188, 0
- Glycerophospholipid metabolism: 138, 18
- Transport [c, m]: 108, 24
- Sphingoglycolipid metabolism: 80, 1
- Transport [erm, lp]: 78, 0
- Inositol phosphate metabolism: 73, 10
- Transport [c, erm]: 72, 3
- Purine metabolism: 59, 38
- Transport [ce, erm]: 52, 1
- Transport [c, n]: 49, 0
- Glycerolipid metabolism: 43, 15
- Transport [er, g]: 40, 0
- Transport [erm, vm]: 40, 0
- Fatty acid degradation: 38, 2
- Transport [c, v]: 37, 13
- Pyrimidine metabolism: 34, 25
- Transport [c, lp]: 34, 0
- Transport [erm, gm]: 32, 1
- Transport [c, ce]: 30, 6
- Transport [erm, mm]: 30, 0
- Transport [c, er]: 27, 3
- Glycine, serine and threonine metabolism: 26, 20
- Transport [c, p]: 26, 0
- Glycolysis / gluconeogenesis: 25, 41
- Cysteine and methionine metabolism: 23, 26
- tRNA metabolism: 23, 24
- Biosynthesis of unsaturated fatty acids: 23, 6
- Steroid biosynthesis: 22, 16
- Phenylalanine, tyrosine and tryptophan biosynthesis: 21, 14
- Valine, leucine and isoleucine metabolism: 20, 10
- Arginine and proline metabolism: 20, 12
- Fatty acid biosynthesis: 19, 11
- Fatty acid ester pathway: 16, 20
- Pyruvate metabolism: 15, 19
- Porphyrin and chlorophyll metabolism: 14, 23
- Pentose phosphate pathway: 14, 18
- Citrate cycle (TCA cycle): 14, 18
- Transport [c, vm]: 14, 1
- Transport [c, mm]: 14, 0
- Riboflavin metabolism: 13, 13
- Sulfur metabolism: 13, 12
- Sphingolipid metabolism: 13, 5
- Transport [c, g]: 13, 2
- Terpenoid backbone biosynthesis: 12, 8
- Glutathione metabolism: 12, 19
- Tryptophan metabolism: 11, 11
- Complex alcohol metabolism: 11, 12
- One carbon pool by folate: 11, 6
- Nicotinate and nicotinamide metabolism: 11, 14
- Histidine metabolism: 10, 7
- Pantothenate and coa biosynthesis: 10, 10
- Alanine, aspartate and glutamate metabolism: 10, 12
- Thiamine metabolism: 10, 7
- Dipeptidases: 10, 2
- Folate biosynthesis: 9, 7
- Tyrosine metabolism: 9, 7
- N-glycan biosynthesis: 9, 18
- Growth: 9, 0
- Vitamin b6 metabolism: 8, 3
- Arginine biosynthesis: 8, 7
- Oxidative phosphorylation: 8, 52
- Transport [erm, n]: 8, 0
- Transport [vm, gm]: 8, 0
- Transport [vm, ce]: 8, 0
- Starch and sucrose metabolism: 7, 19
- Lysine metabolism: 7, 10
- Phenylalanine metabolism: 7, 10
- Glyoxylate and dicarboxylate metabolism: 7, 3
- Amino sugar and nucleotide sugar metabolism: 7, 9
- Alternate carbon metabolism: 6, 2
- Nitrogen metabolism: 6, 2
- Transport [c, gm]: 6, 0
- Transport [m, mm]: 6, 3
- Fructose and mannose metabolism: 5, 5
- Pentose and glucuronate interconversions: 5, 1
- Galactose metabolism: 5, 2
- Transport [p, m]: 5, 0
- Ubiquinone and other terpenoid-quinone biosynthesis: 4, 1
- Phosphatidylinositol signaling system: 4, 1
- Beta-alanine metabolism: 4, 3
- Transport [erm, er]: 4, 0
- C5-branched dibasic acid metabolism: 3, 2
- Biotin metabolism: 2, 1
- Butanoate metabolism: 2, 3
- Propanoate metabolism: 2, 1
- Lipoic acid metabolism: 2, 1
- Taurine and hypotaurine metabolism: 2, 0
- Glycosylphosphatidylinositol (gpi)-anchor biosynthesis: 1, 2
- Transport [m, v]: 1, 2
- Superoxide metabolism: 1, 1

Biomass reaction biomass pseudoreaction: 55.3 ATP + 55.3 H2O + lipid + protein + carbohydrate + RNA + DNA + cofactor + ion => 55.3 ADP + biomass + 55.3 H+ + 55.3 phosphate